Methane metabolism in Gardnerella vaginalis
Subsystem of 2702.501 (emmamglass/bacterialvaginosis_interactions), a genome-scale metabolic model of Gardnerella vaginalis. It holds 3 reactions and 3 genes.
The model file names no subsystems; reactions are grouped by the subsystem or pathway that their identifiers have in BiGG, VMH, KEGG or MetaCyc, so a group may be only a fragment of its pathway.
Gene identifiers with a prefix, such as gva:HMPREF0424_0114, appear to be sequence matches in KEGG and can belong to other species.

1. Fructose-Bisphosphate Aldolase, Putative (rxn31335_c), EC 4.1.2.13
   Glycerone-phosphate + Glyceraldehyde3-phosphate <-> D-fructose-1,6-bisphosphate  (cytosol)
   Genes: gva:HMPREF0424_0114

2. carbon-monoxide,water:ferredoxin oxidoreductase (rxn33380_c), EC 1.2.7.4
   Reducedferredoxin + CO2 + 3 H+ <-> CO + Oxidizedferredoxin + H2O  (cytosol)
   Genes: cthm:CFE_0172

3. 5,10-methylenetetrahydromethanopterin:glycine hydroxymethyltransferase (rxn15964_c), EC 2.1.2.-, 2.1.2.1
   H4MPT + L-Serine <-> 5,10-Methylenetetrahydromethanopterin + H2O + Glycine  (cytosol)
   Genes: emt:CPZ25_004365